Generated by homology with MetaCyc database (JunGeng/Microbiota-D3): siroheme biosynthesis
Organism: Acidaminococcus fermentans DSM 20731
4 reactions and 2 genes.

1. uroporphyrinogen-III C-methyltransferase;uroporphyrin-III (C2)-methyltransferase;S-adenosyl-L-methionine:uroporphyrinogen-III C-methyltransferase;uroporphyrinogen-III (C2)-methyltransferase (UROPORIIIMETHYLTRANSA-RXN)
   S-Adenosyl-L-methionine + uroporphyrinogen-III → S-adenosyl-L-homocysteine + precorrin-1 + H+  (system)
   Genes: cobA or WP_081443243.1

2. uroporphyrinogen-III (C7)-methyltransferase;uroporphyrin-III (C7)-methyltransferase;precorrin-1 C-methyltransferase;S-adenosyl-L-methionine:precorrin-1 C-methyltransferase (RXN-8675)
   precorrin-1 + S-Adenosyl-L-methionine → S-adenosyl-L-homocysteine + precorrin-2  (system)
   Genes: cobA or WP_081443243.1

3. precorrin-2 dehydrogenase (DIMETHUROPORDEHYDROG-RXN), EC 1.3.1.76
   precorrin-2 + NAD+ → NADH + 2 H+ + sirohydrochlorin  (system)
   Genes: cobA or WP_081443243.1

4. sirohydrochlorin ferrochelatase (SIROHEME-FERROCHELAT-RXN), EC 4.99.1.4
   Fe2+ + sirohydrochlorin → 2 H+ + siroheme  (system)
   Genes: cobA or WP_081443243.1

Genes: cobA, WP_081443243.1